iJN678_acetate (SBGlab/PROMICON): Fructose and mannose metabolism
Organism: an organism or community that the file does not name
3 reactions and 5 genes.
The model file names no subsystems; reactions are grouped by the subsystem or pathway that their identifiers have in BiGG, VMH, KEGG or MetaCyc, so a group may be only a fragment of its pathway.

1. GDP-L-fucose synthase, EC 1.1.1.271
   H+ + NADPH + GDP-4-dehydro-6-deoxy-D-mannose → NADP+ + GDP-L-fucose  (cytosol)
   Genes: SGL_RS01900

2. D Fructose 1 phosphate D glyceraldehyde 3 phosphate lyase, EC 4.1.2.13
   D-Fructose 1-phosphate ⇌ D-Glyceraldehyde + Dihydroxyacetone phosphate  (cytosol)
   Genes: SGL_RS13385 or SGL_RS11345

3. Mannose 1 phosphate guanylyltransferase, EC 2.7.7.13
   H+ + GTP + D-Mannose 1-phosphate → Diphosphate + GDP-D-mannose  (cytosol)
   Genes: SGL_RS17400 or SGL_RS11220